AGORA2 Escherichia coli 93 0056: Tryptophan metabolism
Organism: Escherichia coli 93 0056
18 reactions and 27 genes.

reaction | equation | compartment | EC | gene rule | PMID
5-Hydroxy-L-Tryptophan Decarboxy-Lyase | 5-hydroxy-L-tryptophan + H+ => CO2 + Serotonin | cytosol | 4.1.1.28 | EC930056_RS01875 or WP_001005582.1 | -
5-Hydroxykynurenamine Decarboxy-Lyase | 5-hydroxykynurenine + H+ => 5-Hydroxykynurenamine + CO2 | cytosol | 4.1.1.28 | EC930056_RS01875 or WP_001005582.1 | -
Acetyl Coenzyme A C-Acetyltransferase | 2 Acetyl-CoA <=> Acetoacetyl-CoA + CoA | cytosol | 2.3.1.9 | (EC930056_RS02430 or EC930056_RS09870 or WP_000531969.1 or WP_000438736.1) or (EC930056_RS09870 or EC930056_RS02430 or EC930056_RS07560 or WP_000656027.1) | -
anthranilate synthase | chorismate + L-glutamine => anthranilate + L-glutamate + H+ + Pyruvate | cytosol | 4.1.3.27 | 1005404.3.1958_2_5.peg or 1005404.3.1959_1.peg | -
anthranilate phosphoribosyltransferase | anthranilate + 5-Phospho-alpha-D-ribose 1-diphosphate => Diphosphate + N-(5-Phospho-D-ribosyl)anthranilate | cytosol | 2.4.2.18 | 1005404.3.1958_2_5.peg | -
phosphoribosylanthranilate isomerase | N-(5-Phospho-D-ribosyl)anthranilate <=> 1-(2-Carboxyphenylamino)-1-deoxy-D-ribulose 5-phosphate | cytosol | 5.3.1.24 | 1005404.3.1957_9_6.peg | -
indole-3-glycerol-phosphate synthase | 1-(2-Carboxyphenylamino)-1-deoxy-D-ribulose 5-phosphate + H+ => C-(3-Indolyl)-glycerol 3-phosphate + CO2 + H2O | cytosol | 4.1.1.48 | 1005404.3.1957_9_6.peg | -
tryptophan synthase (indoleglycerol phosphate) | C-(3-Indolyl)-glycerol 3-phosphate + L-serine => Glyceraldehyde 3-phosphate + H2O + L-tryptophan | cytosol | 4.2.1.20 | 1005404.3.1955_10.peg or 1005404.3.1956_11.peg | -
(1S,2R)-1-C-(indol-3-yl)glycerol 3-phosphate | C-(3-Indolyl)-glycerol 3-phosphate <=> Glyceraldehyde 3-phosphate + Indole | cytosol | 4.2.1.20 | (EC930056_RS15400 and EC930056_RS15395) or EC930056_RS21815 | -
tryptophan synthase (indole) | Indole + L-serine => H2O + L-tryptophan | cytosol | 4.2.1.122, 4.2.1.20 | (EC930056_RS15400 and EC930056_RS15395) or EC930056_RS21815 | -
L-Tryptophan Decarboxy-Lyase | H+ + L-tryptophan => CO2 + Tryptamine | cytosol | 4.1.1.28 | EC930056_RS01875 or WP_001005582.1 | -
Tryptophan 2-monooxygenase | O2 + L-tryptophan => CO2 + H2O + Indole-3-acetamide | cytosol | 1.13.12.3 | - | -
Tryptophanase (L-tryptophan) irreversible | H2O + L-tryptophan => Indole + Ammonium + Pyruvate | cytosol | - | - | -
anthranilate synthase 2 | chorismate + Ammonium => anthranilate + H2O + H+ + Pyruvate | cytosol | 4.1.3.27 | (EC930056_RS15380 and EC930056_RS15385) or (EC930056_RS22000 or WP_000052201.1) | -
5-(2-Formylethyl)-4,6-dihydroxypicolinate: NADP+ Oxidoreductase | 5-(beta-Formylethyl)-4,6-dihydroxypicolinate + H2O + NADP+ <=> 5-(beta-Carboxyethyl)-4,6-dihydroxypicolinate + 2 H+ + NADPH | cytosol | - | WP_000799956.1 or EC930056_RS04790 | -
5-(2-Formylethyl)-4,6-dihydroxypicolinate: NAD+ Oxidoreductase | 5-(beta-Formylethyl)-4,6-dihydroxypicolinate + H2O + NAD+ <=> 5-(beta-Carboxyethyl)-4,6-dihydroxypicolinate + 2 H+ + NADH | cytosol | - | WP_000799956.1 or EC930056_RS04790 | -
Catalase | 2 3-hydroxyanthranilate + 4 O2 => Cinnavalininate + 2 Hydrogen peroxide + 4 H+ + 2 superoxide | cytosol | 1.11.1.6 | EC930056_RS01935 or WP_000488340.1 or EC930056_RS17630 or EC930056_RS13240 | -
Picolinic Acid Decarboxylase | cis,cis-2-amino-3-(3-oxoprop-1-enyl)but-2-enedioate + H+ => 2-aminomuconate 6-semialdehyde(1-) + CO2 | cytosol | 4.1.1.45 | WP_001301499.1 | -

Genes: EC930056_RS01875, WP_001005582.1, EC930056_RS02430, EC930056_RS09870, WP_000531969.1, WP_000438736.1, EC930056_RS07560, WP_000656027.1, 1005404.3.1958_2_5.peg, 1005404.3.1959_1.peg, EC930056_RS15380, EC930056_RS15385, EC930056_RS22000, WP_000052201.1, WP_000799956.1, EC930056_RS04790, EC930056_RS01935, WP_000488340.1, EC930056_RS17630, EC930056_RS13240, 1005404.3.1957_9_6.peg, WP_001301499.1, 1005404.3.1955_10.peg, 1005404.3.1956_11.peg, EC930056_RS15400, EC930056_RS15395, EC930056_RS21815